One subsystem of No description (dengxiao01/model_contorl), a genome-scale metabolic model of Halobacterium salinarum NRC-1: 4 reactions and 4 genes.
The model file names no subsystems; reactions are grouped by the subsystem or pathway that their identifiers have in BiGG, VMH, KEGG or MetaCyc, so a group may be only a fragment of its pathway.

1. mnxr109851, EC 4.99.1.3
   2 H(+) + Co-sirohydrochlorin <-> sirohydrochlorin + Co(2+)  (generic compartment 1)
   Genes: cbiX;VNG_1093C

2. mnxr109854, EC 6.3.5.11
   2 H(+) + 2 ADP + 2 L-glutamate + cob(II)yrinate a,c diamide + 2 phosphate <-> 2 L-glutamine + 2 ATP + cob(II)yrinate + 2 H2O  (generic compartment 1)
   Genes: cbiA;VNG_1573G

3. mnxr150072, EC 2.1.1.196
   (S)-S-adenosyl-L-methionine + Co-precorrin-6B <-> S-adenosyl-L-homocysteine + CO2 + Co-precorrin-7  (generic compartment 1)
   Genes: cbiT;VNG_1550G

4. mnxr152876, EC 3.5.1.90
   adenosylcob(III)inamide + H2O <-> (R)-1-aminopropan-2-ol + adenosylcob(III)yrate  (generic compartment 1)
   Genes: cbiZ;VNG_1583C

Subsystem: Porphyrin and chlorophyll metabolism